Chlorocyclohexane and chlorobenzene degradation in Phocaeicola vulgatus
Subsystem of 821.4651 (emmamglass/PATHGENN), a genome-scale metabolic model of Phocaeicola vulgatus. It holds 9 reactions and 4 genes.
The model file names no subsystems; reactions are grouped by the subsystem or pathway that their identifiers have in BiGG, VMH, KEGG or MetaCyc, so a group may be only a fragment of its pathway.
Identifiers like thc:TCCBUS3UF1_17280 are KEGG genes, often of other species, which seem to stand in for this genome's matching genes.

- trans-4-Carboxymethylenebut-2-en-4-olide + H2O ⇌ Maleylacetate + H+ in the cytosol. 4-carboxymethylenebut-2-en-4-olide lactonohydrolase (EC 3.1.1.45), encoded by thc:TCCBUS3UF1_17280 or lgl:AO203_08880 or nod:FOH10_14140.
- 4-Carboxymethylenebut-2-en-4-olide + H2O ⇌ H+ + Maleylacetate in the cytosol. 4-Carboxymethylenebut-2-en-4-olide lactonohydrolase (EC 3.1.1.45), encoded by thc:TCCBUS3UF1_17280 or lgl:AO203_08880 or nod:FOH10_14140.
- 2,5-Dichloro-carboxymethylenebut-2-en-4-olide + H2O → 2,5-Dichloro-4-oxohex-2-enedioate + H+ in the cytosol. 4-carboxymethylenebut-2-en-4-olide lactonohydrolase (EC 3.1.1.45), encoded by thc:TCCBUS3UF1_17280 or lgl:AO203_08880 or nod:FOH10_14140.
- 2,3,5-Trichlorodienelactone + H2O → 2,3,5-Trichloromaleylacetate + H+ in the cytosol. 2,3,5-trichlorodienelactone lactonohydrolase (EC 3.1.1.45), encoded by thc:TCCBUS3UF1_17280 or lgl:AO203_08880 or nod:FOH10_14140.
- Protoanemonin + H2O ⇌ cis-Acetylacrylate + H+ in the cytosol. Protoanemonin lactonohydrolase (EC 3.1.1.45), encoded by thc:TCCBUS3UF1_17280 or lgl:AO203_08880 or nod:FOH10_14140.
- 1,3,4,6-Tetrachloro-1,4-cyclohexadiene + H2O ⇌ H+ + Cl- + 2,4,5-Trichloro-2,5-cyclohexadiene-1-ol in the cytosol. 1,3,4,6-Tetrachloro-1,4-cyclohexadiene chlorohydrolase (EC 3.8.1.5), encoded by dia:Dtpsy_1592.
- 2,4,5-Trichloro-2,5-cyclohexadiene-1-ol + H2O ⇌ Cl- + 2,5-Dichloro-2,5-cyclohexadiene-1,4-diol + H+ in the cytosol. LINB2-RXN (EC 3.8.1.5), encoded by dia:Dtpsy_1592.
- beta-BHC + H2O ⇌ beta-2,3,4,5,6-Pentachlorocyclohexanol + H+ + Cl- in the cytosol. beta-hexachlorocyclohexane halidohydrolase (EC 3.8.1.5), encoded by dia:Dtpsy_1592.
- H2O + beta-2,3,4,5,6-Pentachlorocyclohexanol ⇌ beta-2,3,5,6-Tetrachloro-1,4-cyclohexanediol + H+ + Cl- in the cytosol. beta-2,3,4,5,6-Pentachlorocyclohexanol halidohydrolase (EC 3.8.1.5), encoded by dia:Dtpsy_1592.

Genes: thc:TCCBUS3UF1_17280, lgl:AO203_08880, nod:FOH10_14140, dia:Dtpsy_1592